One subsystem of . (ModelSEED/MicrobiomeNotebooks), a genome-scale metabolic model of Phocaeicola dorei DSM 17855: 19 reactions and 22 genes.
The model file names no subsystems; reactions are grouped by the subsystem or pathway that their identifiers have in BiGG, VMH, KEGG or MetaCyc, so a group may be only a fragment of its pathway.

reaction | equation | compartment | EC | gene rule | PMID
UDP-glucose:NAD+ 6-oxidoreductase | H2O + 2 NAD + UDP-glucose ⇌ 2 NADH + 3 H+ + UDPglucuronate | cytosol | 1.1.1.22 | NONBJF_18140 | -
ATP:D-ribulose 5-phosphotransferase | ATP + D-Ribulose → ADP + H+ + D-Ribulose5-phosphate | cytosol | 2.7.1.16, 2.7.1.47 | NONBJF_12220 | -
5-Dehydro-4-deoxy-D-glucuronate ketol-isomerase | 5-Dehydro-4-deoxy-D-glucuronate ⇌ 2,5-Diketo-3-deoxy-D-gluconate | cytosol | 5.3.1.17 | NONBJF_06425 or NONBJF_09785 | -
2-Dehydro-3-deoxy-D-gluconate:NAD+ 5-oxidoreductase | NAD + 2-keto-3-deoxygluconate ⇌ NADH + H+ + 2,5-Diketo-3-deoxy-D-gluconate | cytosol | 1.1.1.125, 1.1.1.127 | NONBJF_06420 | -
D-xylose aldose-ketose-isomerase | Xylose ⇌ D-Lyxulose | cytosol | 5.3.1.5 | NONBJF_22350 | -
ATP:D-xylulose 5-phosphotransferase | ATP + D-Lyxulose → ADP + H+ + D-Xylulose5-phosphate | cytosol | 2.7.1.17 | NONBJF_22355 | -
L-ribulose-5-phosphate 4-epimerase | L-ribulose-5-phosphate ⇌ D-Xylulose5-phosphate | cytosol | 5.1.3.4 | NONBJF_12230 | -
D-Galacturonate aldose-ketose-isomerase | D-Galacturonate ⇌ D-Tagaturonate | cytosol | 5.3.1.12 | NONBJF_16730 or NONBJF_16735 or NONBJF_17895 | -
D-Altronate:NAD+ 3-oxidoreductase | NAD + D-Altronate ⇌ NADH + H+ + D-Tagaturonate | cytosol | 1.1.1.58 | NONBJF_16740 or NONBJF_17900 | -
D-Galacturonate aldose-ketose-isomerase | galacturonate ⇌ D-Tagaturonate | cytosol | 5.3.1.12 | NONBJF_16730 or NONBJF_16735 or NONBJF_17895 | -
ATP:L-xylulose 1-phosphotransferase | ATP + L-Lyxulose → ADP + H+ + L-Xylulose 1-phosphate | cytosol | 2.7.1.5 | NONBJF_02990 | -
D-altronate hydro-lyase (2-dehydro-3-deoxy-D-gluconate-forming) | D-Altronate → H2O + 2-keto-3-deoxygluconate | cytosol | 4.2.1.7 | NONBJF_17785 | -
D-Mannonate:NAD+ 5-oxidoreductase | NAD + D-Mannonate ⇌ NADH + H+ + D-Fructuronate | cytosol | 1.1.1.57 | NONBJF_07370 | -
D-glucuronate aldose-ketose-isomerase | Glucuronate ⇌ D-Fructuronate | cytosol | 5.3.1.12 | NONBJF_16730 or NONBJF_16735 or NONBJF_17895 | -
L-Arabitol:NADP+ 1-oxidoreductase | NADP + L-Lyxitol ⇌ NADPH + H+ + L-Arabinose | cytosol | 1.1.1.21 | NONBJF_11905 or NONBJF_16530 | -
L-Arabinose aldose-ketose-isomerase | L-Arabinose ⇌ L-Ribulose | cytosol | 5.3.1.4 | NONBJF_12225 | -
ATP:L-ribulose 5-phosphotransferase | ATP + L-Ribulose → ADP + H+ + L-ribulose-5-phosphate | cytosol | 2.7.1.16 | NONBJF_12220 | -
D-mannonate hydro-lyase | D-Mannonate → H2O + 2-keto-3-deoxygluconate | cytosol | 4.2.1.8 | NONBJF_07375 or NONBJF_17695 | -
L-lyxose aldose-ketose-isomerase | L-Lyxulose ⇌ L-Lyxose | cytosol | 5.3.1.- | NONBJF_02995 | -

Subsystem: Pentose and glucuronate interconversions